One subsystem of Pseudomonas aeruginosa UCBPP-PA14 (sidrho/Capstone-modeling), a genome-scale metabolic model of Pseudomonas aeruginosa UCBPP-PA14: 10 reactions and 16 genes.

1. MMSAD3, EC 1.2.1.18, 1.2.1.27
   NAD + CoA + 3-Oxopropanoate <=> NADH + CO2 + Acetyl-CoA  (default)
   Genes: mmsA or PA14_54620 or mmsA
   Rhea 22992, 22993; KEGG R00705; MetaNetX MNXR3607
   Note: *JAB 06/25/14 - reaction occurs according to Metacyc/Hayaishi61, but GPR is probably incorrect geq mmsA GPR at the moment (similar function)

2. Acetyl-CoA carboxylase, EC 6.4.1.2
   ATP + Acetyl-CoA + H2CO3 <=> ADP + Phosphate + H+ + Malonyl-CoA  (default)
   Genes: accA and accB and accC and accD
   Rhea 11308, 11309; KEGG R00742; MetaNetX MNXR358

3. MMSAD1, EC 1.2.1.27
   NAD + CoA + 3-Oxo-2-methylpropanoate <=> NADH + CO2 + Propionyl-CoA  (default)
   Genes: mmsA or mmsA or PA14_54620
   Evidence: PMID 1339433
   KEGG R00922; MetaNetX MNXR69474
   Note: *JAB 06/25/14 - correct cofactor usage according to MetaCyc citations

4. Propinol adenylate:CoA ligase (AMP-forming), EC 6.2.1.1, 6.2.1.17
   CoA + Propionyladenylate <=> AMP + Propionyl-CoA  (default)
   Genes: acsB or acsA or acsL or PA14_31500
   KEGG R00926

5. Phosphate acetyltransferase, EC 2.3.1.8
   Phosphate + Propionyl-CoA <=> CoA + Propionyl phosphate  (default)
   Genes: pta
   Rhea 28046, 28047; KEGG R00921; MetaNetX MNXR4501
   Note: LJD 2/3/20 - opened reaction bounds

6. Propionate kinase, EC 2.7.2.1, 2.7.2.15
   ATP + H+ + Propionate <=> ADP + Propionyl phosphate  (default)
   Genes: ackA
   Rhea 23148, 23149; KEGG R01353; MetaNetX MNXR4375
   Note: LJD 2/3/20 - opened reaction bounds. No KEGG PA14 evidence for 2.7.2.15 but is evidence for 2.7.2.1

7. Propanoate:CoA ligase (AMP-forming), EC 6.2.1.1, 6.2.1.17
   ATP + Propionate => PPi + Propionyladenylate  (default)
   Genes: acsB or acsA or acsL or PA14_31500
   KEGG R01354

8. Succinyl-CoA synthetase (ADP-forming), EC 6.2.1.4, 6.2.1.5
   ATP + CoA + Succinate <=> ADP + Phosphate + Succinyl-CoA  (default)
   Genes: sucC and sucD
   Rhea 17661, 17662; KEGG R00405; MetaNetX MNXR4958

9. APATr, EC 2.6.1.18
   L-Alanine + 3-Oxopropanoate <=> Pyruvate + beta-Alanine  (default)
   Genes: aptA
   Rhea 14077, 14078; KEGG R00907; MetaNetX MNXR738

10. 1-aminocyclopropane-1-carboxylate deaminase, EC 3.5.99.7, 4.1.99.4-
   H2O + 1-Aminocyclopropane-1-carboxylate => NH3 + 2-Oxobutyrate  (default)
   Genes: PA14_24190
   KEGG R00997
   Note: *Jab 12/08/14 - unique gene in PA14

Subsystem: Propanoate metabolism